A KEGG organism pathway
Organism: Vallitalea guaymasensis (Prokaryotes > Bacteria > Clostridia > Vallitalea)
The steps and any description are KEGG's general ones. This genome's genes are matched to them by orthology.

[Reaction sequence 1]
1. Cob(II)yrinate a,c diamide => Adenosyl cobyrinate a,c diamide. 2 ATP + 2 Cob(II)yrinate a,c diamide + [Reduced NADPH---hemoprotein reductase] <=> 2 Triphosphate + 2 Adenosyl cobyrinate a,c diamide + [Oxidized NADPH---hemoprotein reductase] (R12184, EC 2.5.1.17). Catalysed by cob(I)alamin adenosyltransferase: cobO (HYG85_17270).
2. Adenosyl cobyrinate a,c diamide => Adenosyl cobyrinate hexaamide. Adenosyl cobyrinate a,c diamide + 4 L-Glutamine + 4 ATP + 4 H2O <=> Adenosyl cobyrinate hexaamide + 4 L-Glutamate + 4 Orthophosphate + 4 ADP (R05225, EC 6.3.5.10). Catalysed by adenosylcobyric acid synthase: HYG85_14405.
3. Adenosyl cobyrinate hexaamide => Adenosyl cobinamide. ATP + Adenosyl cobyrinate hexaamide + (R)-1-Aminopropan-2-ol <=> ADP + Orthophosphate + Adenosyl cobinamide (R07302, EC 6.3.1.10). Catalysed by adenosylcobinamide-phosphate synthase: cobD (HYG85_14410).
4. Adenosyl cobinamide => Adenosyl cobinamide phosphate. Adenosyl cobinamide + ATP <=> Adenosyl cobinamide phosphate + ADP (R05221, EC 2.7.1.156). Catalysed by adenosylcobinamide kinase / adenosylcobinamide-phosphate guanylyltransferase: cobU (HYG85_14420). Alternatively: Adenosyl cobinamide + GTP <=> Adenosyl cobinamide phosphate + GDP (R06558, EC 2.7.1.156). Catalysed by adenosylcobinamide kinase / adenosylcobinamide-phosphate guanylyltransferase: cobU.
  Alternative to steps 3-4: Adenosyl cobyrinate hexaamide => Adenosyl cobinamide phosphate. Adenosyl cobyrinate hexaamide + D-1-Aminopropan-2-ol O-phosphate + ATP <=> Adenosyl cobinamide phosphate + ADP + Orthophosphate (R06529, EC 6.3.1.10). Catalysed by adenosylcobinamide-phosphate synthase: cobD.
5. Adenosyl cobinamide phosphate => Adenosine-GDP-cobinamide. Adenosyl cobinamide phosphate + GTP <=> Adenosine-GDP-cobinamide + Diphosphate (R05222, EC 2.7.7.62). Catalysed by adenosylcobinamide kinase / adenosylcobinamide-phosphate guanylyltransferase: cobU.
6. New starting compound: Dimethylbenzimidazole => N1-(5-Phospho-alpha-D-ribosyl)-5,6-dimethylbenzimidazole. Nicotinate D-ribonucleotide + Dimethylbenzimidazole <=> Nicotinate + N1-(5-Phospho-alpha-D-ribosyl)-5,6-dimethylbenzimidazole + H+ (R04148, EC 2.4.2.21). Catalysed by nicotinate-nucleotide--dimethylbenzimidazole phosphoribosyltransferase: cobT (HYG85_09800).
7. N1-(5-Phospho-alpha-D-ribosyl)-5,6-dimethylbenzimidazole => alpha-Ribazole. N1-(5-Phospho-alpha-D-ribosyl)-5,6-dimethylbenzimidazole + H2O <=> alpha-Ribazole + Orthophosphate (R04594, EC 3.1.3.73). Catalysed by alpha-ribazole phosphatase: HYG85_14430.
8. Adenosine-GDP-cobinamide + alpha-Ribazole => Cobamide coenzyme. Cobamide coenzyme + GMP <=> Adenosine-GDP-cobinamide + alpha-Ribazole (R05223, EC 2.7.8.26). Catalysed by adenosylcobinamide-GDP ribazoletransferase: cobS (HYG85_14425).

[Reaction sequence 2]
1. L-Glutamine => Carbamoyl phosphate. 2 ATP + L-Glutamine + HCO3- + H2O <=> 2 ADP + Orthophosphate + L-Glutamate + Carbamoyl phosphate (R00575, EC 6.3.5.5). Catalysed by carbamoyl-phosphate synthase large subunit: carB (HYG85_05420), carB (HYG85_19470); carbamoyl-phosphate synthase small subunit: carA (HYG85_05425), carA (HYG85_19465).
2. Carbamoyl phosphate => N-Carbamoyl-L-aspartate. Carbamoyl phosphate + L-Aspartate <=> Orthophosphate + N-Carbamoyl-L-aspartate (R01397, EC 2.1.3.2). Catalysed by aspartate carbamoyltransferase catalytic subunit: pyrB (HYG85_13810), HYG85_22810; aspartate carbamoyltransferase regulatory subunit: HYG85_13805.
3. N-Carbamoyl-L-aspartate => (S)-Dihydroorotate. (S)-Dihydroorotate + H2O <=> N-Carbamoyl-L-aspartate (R01993, EC 3.5.2.3). Catalysed by dihydroorotase: HYG85_05435, HYG85_22815.
4. (S)-Dihydroorotate => Orotate. (S)-Dihydroorotate + NAD+ <=> Orotate + H+ + NADH (R01869, EC 1.3.1.14). Catalysed by dihydroorotate dehydrogenase electron transfer subunit: HYG85_05415; dihydroorotate dehydrogenase (NAD+) catalytic subunit: HYG85_05410.
5. Orotate + 5-Phospho-alpha-D-ribose 1-diphosphate => Orotidine 5'-phosphate. Orotidine 5'-phosphate + Diphosphate <=> Orotate + 5-Phospho-alpha-D-ribose 1-diphosphate (R01870, EC 2.4.2.10). Catalysed by orotate phosphoribosyltransferase: pyrE (HYG85_05405).
6. Orotidine 5'-phosphate => UMP. Orotidine 5'-phosphate <=> UMP + CO2 (R00965, EC 4.1.1.23). Catalysed by orotidine-5'-phosphate decarboxylase: pyrF (HYG85_05430).

[Reaction sequence 3]
1. L-Aspartate => Iminoaspartate. L-Aspartate + Oxygen <=> Iminoaspartate + Hydrogen peroxide (R00481, EC 1.4.3.16). Catalysed by L-aspartate oxidase: HYG85_23560.
2. Iminoaspartate => Quinolinate. Quinolinate + 2 H2O + Orthophosphate <=> Iminoaspartate + Glycerone phosphate (R04292, EC 2.5.1.72). Catalysed by quinolinate synthase: nadA (HYG85_23565).
3. Quinolinate => Nicotinate D-ribonucleotide. Nicotinate D-ribonucleotide + Diphosphate + CO2 <=> Quinolinate + 5-Phospho-alpha-D-ribose 1-diphosphate (R03348, EC 2.4.2.19). Catalysed by nicotinate-nucleotide pyrophosphorylase (carboxylating): nadC (HYG85_23555).
4. Nicotinate D-ribonucleotide => Deamino-NAD+. ATP + Nicotinate D-ribonucleotide <=> Diphosphate + Deamino-NAD+ (R03005, EC 2.7.7.18). Catalysed by nicotinate-nucleotide adenylyltransferase: HYG85_23015.
5. Deamino-NAD+ => NAD+. ATP + Deamino-NAD+ + L-Glutamine + H2O <=> AMP + Diphosphate + NAD+ + L-Glutamate (R00257, EC 6.3.5.1). Catalysed by NAD+ synthase (glutamine-hydrolysing): HYG85_19505.

[Reaction sequence 4]
1. Pantothenate => D-4'-Phosphopantothenate. ATP + Pantothenate <=> ADP + D-4'-Phosphopantothenate (R03018, EC 2.7.1.33). Catalysed by type III pantothenate kinase: HYG85_07880.
2. D-4'-Phosphopantothenate => (R)-4'-Phosphopantothenoyl-L-cysteine. CTP + D-4'-Phosphopantothenate + L-Cysteine <=> CMP + Diphosphate + (R)-4'-Phosphopantothenoyl-L-cysteine (R04231, EC 6.3.2.5). Catalysed by phosphopantothenoylcysteine decarboxylase / phosphopantothenate---cysteine ligase: coaBC (HYG85_21350).
3. (R)-4'-Phosphopantothenoyl-L-cysteine => Pantetheine 4'-phosphate. (R)-4'-Phosphopantothenoyl-L-cysteine <=> Pantetheine 4'-phosphate + CO2 (R03269, EC 4.1.1.36). Catalysed by phosphopantothenoylcysteine decarboxylase / phosphopantothenate---cysteine ligase: coaBC.
4. Pantetheine 4'-phosphate => Dephospho-CoA. ATP + Pantetheine 4'-phosphate <=> Diphosphate + Dephospho-CoA (R03035, EC 2.7.7.3). Catalysed by pantetheine-phosphate adenylyltransferase: coaD (HYG85_00175).
5. Dephospho-CoA => CoA. ATP + Dephospho-CoA <=> ADP + CoA (R00130, EC 2.7.1.24). Catalysed by dephospho-CoA kinase: HYG85_19175, HYG85_23130.

[Reaction sequence 5]
1. Tetrahydrofolate => 5,10-Methylenetetrahydrofolate. 5,10-Methylenetetrahydrofolate + Glycine + H2O <=> Tetrahydrofolate + L-Serine (R00945, EC 2.1.2.1). Catalysed by glycine hydroxymethyltransferase: HYG85_20920.
2. 5,10-Methylenetetrahydrofolate <=> 5,10-Methenyltetrahydrofolate. 5,10-Methylenetetrahydrofolate + NADP+ <=> 5,10-Methenyltetrahydrofolate + NADPH (R01220, EC 1.5.1.5). Catalysed by methylenetetrahydrofolate dehydrogenase (NADP+) / methenyltetrahydrofolate cyclohydrolase: folD (HYG85_24020).
3. 5,10-Methenyltetrahydrofolate <=> 10-Formyltetrahydrofolate. 5,10-Methenyltetrahydrofolate + H2O <=> 10-Formyltetrahydrofolate + H+ (R01655, EC 3.5.4.9). Catalysed by methylenetetrahydrofolate dehydrogenase (NADP+) / methenyltetrahydrofolate cyclohydrolase: folD; methenyltetrahydrofolate cyclohydrolase: HYG85_18630.
4. 10-Formyltetrahydrofolate => Tetrahydrofolate. Tetrahydrofolate + Formate + ATP <=> ADP + Orthophosphate + 10-Formyltetrahydrofolate (R00943, EC 6.3.4.3). Catalysed by formate--tetrahydrofolate ligase: HYG85_24025.

[Reaction sequence 6 (genes listed for only part of it)]
1. Uroporphyrinogen III => Precorrin 2. Reaction R03194. No gene is listed for this step.
2. Precorrin 2 => Sirohydrochlorin. Reaction R03947. No gene is listed for this step.
3. Sirohydrochlorin => Cobalt-sirohydrochlorin. Sirohydrochlorin + Cobalt ion <=> Cobalt-sirohydrochlorin + 2 H+ (R05807, EC 4.99.1.3). Catalysed by sirohydrochlorin cobaltochelatase: HYG85_17220.
4. Cobalt-sirohydrochlorin => Cobalt-factor III. Cobalt-sirohydrochlorin + S-Adenosyl-L-methionine <=> Cobalt-factor III + S-Adenosyl-L-homocysteine (R05808, EC 2.1.1.151). Catalysed by precorrin-2/cobalt-factor-2 C20-methyltransferase: cobI (HYG85_03975).
5. Cobalt-factor III => Cobalt-precorrin 4. S-Adenosyl-L-methionine + Cobalt-factor III + Reduced acceptor <=> S-Adenosyl-L-homocysteine + Cobalt-precorrin 4 + Acceptor (R11580, EC 2.1.1.272). Catalysed by precorrin-3B C17-methyltransferase / cobalt-factor III methyltransferase: cobJ (HYG85_17255).
6. Cobalt-precorrin 4 => Cobalt-precorrin 5A. Cobalt-precorrin 4 + S-Adenosyl-L-methionine <=> Cobalt-precorrin 5A + S-Adenosyl-L-homocysteine (R05810, EC 2.1.1.271). Catalysed by precorrin-4/cobalt-precorrin-4 C11-methyltransferase: cobM (HYG85_17250).
7. Cobalt-precorrin 5A => Cobalt-precorrin 5B. Cobalt-precorrin 5A + H2O <=> Cobalt-precorrin 5B + Acetaldehyde (R07772, EC 3.7.1.12). Catalysed by cobalt-precorrin 5A hydrolase: cbiG (HYG85_17265).
8. Cobalt-precorrin 5B => Cobalt-precorrin 6. Cobalt-precorrin 5B + S-Adenosyl-L-methionine <=> Cobalt-precorrin 6 + S-Adenosyl-L-homocysteine (R07773, EC 2.1.1.195). Catalysed by cobalt-precorrin-5B (C1)-methyltransferase: cbiD (HYG85_17235).
9. Cobalt-precorrin 6 => Cobalt-dihydro-precorrin 6. Cobalt-precorrin 6 + NADH + H+ <=> Cobalt-dihydro-precorrin 6 + NAD+ (R05812, EC 1.3.1.106). Catalysed by precorrin-6A/cobalt-precorrin-6A reductase: cobK (HYG85_17260).
10. Cobalt-dihydro-precorrin 6 => Cobalt-precorrin 7. Cobalt-dihydro-precorrin 6 + S-Adenosyl-L-methionine <=> Cobalt-precorrin 7 + S-Adenosyl-L-homocysteine + CO2 (R07774, EC 2.1.1.196). Catalysed by cobalt-precorrin-6B (C15)-methyltransferase: cbiT (HYG85_17245).
11. Cobalt-precorrin 7 => Cobalt-precorrin 8. Cobalt-precorrin 7 + S-Adenosyl-L-methionine <=> Cobalt-precorrin 8 + S-Adenosyl-L-homocysteine (R07775, EC 2.1.1.289). Catalysed by cobalt-precorrin-7 (C5)-methyltransferase: cbiE (HYG85_17240).
12. Cobalt-precorrin 8 <=> Cobyrinate (R05814, EC 5.4.99.60). Catalysed by precorrin-8X/cobalt-precorrin-8 methylmutase: HYG85_17230.
13. Cobyrinate => Cob(II)yrinate a,c diamide. Cobyrinate + 2 L-Glutamine + 2 ATP + 2 H2O <=> Cob(II)yrinate a,c diamide + 2 L-Glutamate + 2 ADP + 2 Orthophosphate (R05815, EC 6.3.5.11). Catalysed by cobyrinic acid a,c-diamide synthase: HYG85_17225.

[Reaction sequence 7 (genes listed for only part of it)]
1. GTP => 2,5-Diamino-6-(5-phospho-D-ribosylamino)pyrimidin-4(3H)-one. GTP + 4 H2O <=> Formate + 2,5-Diamino-6-(5-phospho-D-ribosylamino)pyrimidin-4(3H)-one + 2 Orthophosphate (R00425, EC 3.5.4.25). Catalysed by 3,4-dihydroxy 2-butanone 4-phosphate synthase / GTP cyclohydrolase II: HYG85_14230.
2. 2,5-Diamino-6-(5-phospho-D-ribosylamino)pyrimidin-4(3H)-one => 5-Amino-6-(5'-phosphoribosylamino)uracil. 2,5-Diamino-6-(5-phospho-D-ribosylamino)pyrimidin-4(3H)-one + H2O <=> 5-Amino-6-(5'-phosphoribosylamino)uracil + Ammonia (R03459, EC 3.5.4.26). Catalysed by diaminohydroxyphosphoribosylaminopyrimidine deaminase / 5-amino-6-(5-phosphoribosylamino)uracil reductase: ribD (HYG85_14220).
3. 5-Amino-6-(5'-phosphoribosylamino)uracil => 5-Amino-6-(5'-phospho-D-ribitylamino)uracil. 5-Amino-6-(5'-phospho-D-ribitylamino)uracil + NADP+ <=> 5-Amino-6-(5'-phosphoribosylamino)uracil + NADPH + H+ (R03458, EC 1.1.1.193). Catalysed by diaminohydroxyphosphoribosylaminopyrimidine deaminase / 5-amino-6-(5-phosphoribosylamino)uracil reductase: ribD.
4. 5-Amino-6-(5'-phospho-D-ribitylamino)uracil => 5-Amino-6-(1-D-ribitylamino)uracil. Reaction R07280. No gene is listed for this step.
5. New starting compound: D-Ribulose 5-phosphate => L-3,4-Dihydroxybutan-2-one 4-phosphate. D-Ribulose 5-phosphate <=> L-3,4-Dihydroxybutan-2-one 4-phosphate + Formate (R07281, EC 4.1.99.12). Catalysed by 3,4-dihydroxy 2-butanone 4-phosphate synthase / GTP cyclohydrolase II: HYG85_14230.
6. 5-Amino-6-(1-D-ribitylamino)uracil + L-3,4-Dihydroxybutan-2-one 4-phosphate => 6,7-Dimethyl-8-(D-ribityl)lumazine. 5-Amino-6-(1-D-ribitylamino)uracil + L-3,4-Dihydroxybutan-2-one 4-phosphate <=> 6,7-Dimethyl-8-(D-ribityl)lumazine + 2 H2O + Orthophosphate (R04457, EC 2.5.1.78). Catalysed by 6,7-dimethyl-8-ribityllumazine synthase: HYG85_14235.
7. 6,7-Dimethyl-8-(D-ribityl)lumazine => Riboflavin. 2 6,7-Dimethyl-8-(D-ribityl)lumazine <=> Riboflavin + 5-Amino-6-(1-D-ribitylamino)uracil (R00066, EC 2.5.1.9). Catalysed by riboflavin synthase: HYG85_14225.
8. Riboflavin => FMN. ATP + Riboflavin <=> ADP + FMN (R00549, EC 2.7.1.26). Catalysed by riboflavin kinase / FMN adenylyltransferase: HYG85_24150.
9. FMN => FAD. ATP + FMN <=> Diphosphate + FAD (R00161, EC 2.7.7.2). Catalysed by riboflavin kinase / FMN adenylyltransferase: HYG85_24150.

[Reaction sequence 8 (genes listed for only part of it)]
1. Sulfur-carrier protein => Adenylyl-[sulfur-carrier protein]. Sulfur-carrier protein + ATP <=> Adenylyl-[sulfur-carrier protein] + Diphosphate (R07459, EC 2.7.7.73). Catalysed by sulfur carrier protein ThiS adenylyltransferase: thiF (HYG85_03360).
2. Adenylyl-[sulfur-carrier protein] => Thiocarboxy-[sulfur-carrier protein]. [Enzyme]-S-sulfanylcysteine + Adenylyl-[sulfur-carrier protein] + Reduced acceptor <=> AMP + Thiocarboxy-[sulfur-carrier protein] + [Enzyme]-cysteine + Acceptor (R07461, EC 2.8.1.4). Catalysed by tRNA uracil 4-sulfurtransferase: thiI (HYG85_19610).
3. New starting compound: L-Tyrosine => Iminoglycine. L-Tyrosine + S-Adenosyl-L-methionine + Reduced acceptor <=> Iminoglycine + 4-Cresol + 5'-Deoxyadenosine + L-Methionine + Acceptor (R10246, EC 4.1.99.19). Catalysed by 2-iminoacetate synthase: thiH (HYG85_03350), hydG (HYG85_05910).
4. 1-Deoxy-D-xylulose 5-phosphate + Iminoglycine + Thiocarboxy-[sulfur-carrier protein] => 2-[(2R,5Z)-2-Carboxy-4-methylthiazol-5(2H)-ylidene]ethyl phosphate. 1-Deoxy-D-xylulose 5-phosphate + Iminoglycine + Thiocarboxy-[sulfur-carrier protein] <=> 2-[(2R,5Z)-2-Carboxy-4-methylthiazol-5(2H)-ylidene]ethyl phosphate + Sulfur-carrier protein + 2 H2O (R10247, EC 2.8.1.10). Catalysed by thiazole synthase: HYG85_03355.
5. 2-[(2R,5Z)-2-Carboxy-4-methylthiazol-5(2H)-ylidene]ethyl phosphate <=> 2-(2-Carboxy-4-methylthiazol-5-yl)ethyl phosphate (R09977, EC 5.3.99.10). Catalysed by thiazole tautomerase (transcriptional regulator TenI): HYG85_03345.
6. New starting compound: Aminoimidazole ribotide => 4-Amino-2-methyl-5-(phosphooxymethyl)pyrimidine. Aminoimidazole ribotide + S-Adenosyl-L-methionine <=> 4-Amino-2-methyl-5-(phosphooxymethyl)pyrimidine + 5'-Deoxyadenosine + L-Methionine + Formate + CO (R03472, EC 4.1.99.17). Catalysed by phosphomethylpyrimidine synthase: thiC (HYG85_22365).
7. 4-Amino-2-methyl-5-(phosphooxymethyl)pyrimidine => 4-Amino-5-hydroxymethyl-2-methylpyrimidine diphosphate. ATP + 4-Amino-2-methyl-5-(phosphooxymethyl)pyrimidine <=> ADP + 4-Amino-5-hydroxymethyl-2-methylpyrimidine diphosphate (R04509, EC 2.7.4.7). Catalysed by hydroxymethylpyrimidine/phosphomethylpyrimidine kinase: thiD (HYG85_22355).
8. 4-Amino-5-hydroxymethyl-2-methylpyrimidine diphosphate + 2-(2-Carboxy-4-methylthiazol-5-yl)ethyl phosphate => Thiamin monophosphate. Reaction R10712. No gene is listed for this step.
9. Thiamin monophosphate => Thiamin diphosphate. Reaction R00617. No gene is listed for this step.

[Reaction sequence 9 (genes listed for only part of it)]
1. Chorismate <=> Isochorismate (R01717, EC 5.4.4.2). Catalysed by menaquinone-specific isochorismate synthase: HYG85_16725.
2. Isochorismate => 2-Succinyl-5-enolpyruvyl-6-hydroxy-3-cyclohexene-1-carboxylate. Isochorismate + 2-Oxoglutarate <=> 2-Succinyl-5-enolpyruvyl-6-hydroxy-3-cyclohexene-1-carboxylate + CO2 (R08165, EC 2.2.1.9). Catalysed by 2-succinyl-5-enolpyruvyl-6-hydroxy-3-cyclohexene-1-carboxylate synthase: menD (HYG85_16730).
3. 2-Succinyl-5-enolpyruvyl-6-hydroxy-3-cyclohexene-1-carboxylate => (1R,6R)-6-Hydroxy-2-succinylcyclohexa-2,4-diene-1-carboxylate. 2-Succinyl-5-enolpyruvyl-6-hydroxy-3-cyclohexene-1-carboxylate <=> (1R,6R)-6-Hydroxy-2-succinylcyclohexa-2,4-diene-1-carboxylate + Pyruvate (R08166, EC 4.2.99.20). Catalysed by 2-succinyl-6-hydroxy-2,4-cyclohexadiene-1-carboxylate synthase: menH (HYG85_16735).
4. (1R,6R)-6-Hydroxy-2-succinylcyclohexa-2,4-diene-1-carboxylate => 2-Succinylbenzoate. 2-Succinylbenzoate + H2O <=> (1R,6R)-6-Hydroxy-2-succinylcyclohexa-2,4-diene-1-carboxylate (R04031, EC 4.2.1.113). Catalysed by o-succinylbenzoate synthase: menC (HYG85_16750).
5. 2-Succinylbenzoate => 2-Succinylbenzoyl-CoA. ATP + 2-Succinylbenzoate + CoA <=> AMP + Diphosphate + 2-Succinylbenzoyl-CoA (R04030, EC 6.2.1.26). Catalysed by o-succinylbenzoate---CoA ligase: menE (HYG85_16745).
6. 2-Succinylbenzoyl-CoA => 1,4-Dihydroxy-2-naphthoyl-CoA. 2-Succinylbenzoyl-CoA <=> 1,4-Dihydroxy-2-naphthoyl-CoA + H2O (R07263, EC 4.1.3.36). Catalysed by naphthoate synthase: menB (HYG85_16740).
7. 1,4-Dihydroxy-2-naphthoyl-CoA => 1,4-Dihydroxy-2-naphthoate. 1,4-Dihydroxy-2-naphthoyl-CoA + H2O <=> 1,4-Dihydroxy-2-naphthoate + CoA (R07262, EC 3.1.2.28). Catalysed by 1,4-dihydroxy-2-naphthoyl-CoA hydrolase: HYG85_16755.
8. 1,4-Dihydroxy-2-naphthoate + all-trans-Polyprenyl diphosphate => Demethylmenaquinol. Reaction R10757. No gene is listed for this step.
9. Demethylmenaquinol => Menaquinol. Reaction R09736. No gene is listed for this step.

[Reaction sequence 10 (genes listed for only part of it)]
1. Uroporphyrinogen III => Precorrin 2. Reaction R03194. No gene is listed for this step.
2. Precorrin 2 => Precorrin 3A. S-Adenosyl-L-methionine + Precorrin 2 <=> S-Adenosyl-L-homocysteine + Precorrin 3A + H+ (R03948, EC 2.1.1.130). Catalysed by precorrin-2/cobalt-factor-2 C20-methyltransferase: cobI.
3. Precorrin 3A => Precorrin 3B. Reaction R05217. No gene is listed for this step.
4. Precorrin 3B => Precorrin 4. S-Adenosyl-L-methionine + Precorrin 3B <=> S-Adenosyl-L-homocysteine + Precorrin 4 (R05180, EC 2.1.1.131). Catalysed by precorrin-3B C17-methyltransferase / cobalt-factor III methyltransferase: cobJ.
5. Precorrin 4 => Precorrin 5. S-Adenosyl-L-methionine + Precorrin 4 <=> S-Adenosyl-L-homocysteine + Precorrin 5 (R05181, EC 2.1.1.133). Catalysed by precorrin-4/cobalt-precorrin-4 C11-methyltransferase: cobM.
6. Precorrin 5 => Precorrin 6X. Reaction R05219. No gene is listed for this step.
7. Precorrin 6X => Precorrin 6Y. Precorrin 6Y + NADP+ <=> Precorrin 6X + NADPH + H+ (R05150, EC 1.3.1.54). Catalysed by precorrin-6A/cobalt-precorrin-6A reductase: cobK.
8. Precorrin 6Y => Precorrin 8X. Reaction R05149. No gene is listed for this step.
9. Precorrin 8X <=> Hydrogenobyrinate (R05177, EC 5.4.99.61). Catalysed by precorrin-8X/cobalt-precorrin-8 methylmutase: HYG85_17230.
10. Hydrogenobyrinate => Hydrogenobyrinate a,c diamide. Hydrogenobyrinate + 2 L-Glutamine + 2 ATP + 2 H2O <=> Hydrogenobyrinate a,c diamide + 2 Orthophosphate + 2 L-Glutamate + 2 ADP (R05224, EC 6.3.5.9). Catalysed by cobyrinic acid a,c-diamide synthase: HYG85_17225.
11. Hydrogenobyrinate a,c diamide => Cob(II)yrinate a,c diamide. Hydrogenobyrinate a,c diamide + Cobalt ion + ATP + H2O <=> Cob(II)yrinate a,c diamide + Orthophosphate + ADP + H+ (R05227, EC 6.6.1.2). Catalysed by cobaltochelatase CobN: bchH (HYG85_14360).

[Reaction sequence 11 (genes listed for only part of it)]
1. Malonyl-[acyl-carrier protein] => Malonyl-[acp] methyl ester. Reaction R09543. No gene is listed for this step.
2. Malonyl-[acp] methyl ester => 3-Ketoglutaryl-[acp] methyl ester. Malonyl-[acp] methyl ester + Malonyl-[acyl-carrier protein] <=> 3-Ketoglutaryl-[acp] methyl ester + CO2 + Acyl-carrier protein (R10115, EC 2.3.1.179). Catalysed by 3-oxoacyl-[acyl-carrier-protein] synthase II: fabF (HYG85_11115), HYG85_19260, HYG85_19270.
3. 3-Ketoglutaryl-[acp] methyl ester => 3-Hydroxyglutaryl-[acp] methyl ester. 3-Ketoglutaryl-[acp] methyl ester + NADPH + H+ <=> 3-Hydroxyglutaryl-[acp] methyl ester + NADP+ (R10116, EC 1.1.1.100). Catalysed by 3-oxoacyl-[acyl-carrier protein] reductase: fabG (HYG85_11110), fabG (HYG85_14890), HYG85_19190, HYG85_19275, fabG (HYG85_20835).
4. 3-Hydroxyglutaryl-[acp] methyl ester => Enoylglutaryl-[acp] methyl ester. 3-Hydroxyglutaryl-[acp] methyl ester <=> Enoylglutaryl-[acp] methyl ester + H2O (R10117, EC 4.2.1.59). Catalysed by 3-hydroxyacyl-[acyl-carrier-protein] dehydratase: fabZ (HYG85_11125), fabZ (HYG85_19265).
5. Enoylglutaryl-[acp] methyl ester => Glutaryl-[acp] methyl ester. Reaction R10118. No gene is listed for this step.
6. Glutaryl-[acp] methyl ester => 3-Ketopimeloyl-[acp] methyl ester. Glutaryl-[acp] methyl ester + Malonyl-[acyl-carrier protein] <=> 3-Ketopimeloyl-[acp] methyl ester + CO2 + Acyl-carrier protein (R10119, EC 2.3.1.179). Catalysed by 3-oxoacyl-[acyl-carrier-protein] synthase II: fabF, HYG85_19260, HYG85_19270.
7. 3-Ketopimeloyl-[acp] methyl ester => 3-Hydroxypimeloyl-[acp] methyl ester. 3-Ketopimeloyl-[acp] methyl ester + NADPH + H+ <=> 3-Hydroxypimeloyl-[acp] methyl ester + NADP+ (R10120, EC 1.1.1.100). Catalysed by 3-oxoacyl-[acyl-carrier protein] reductase: fabG, HYG85_19190, HYG85_19275.
8. 3-Hydroxypimeloyl-[acp] methyl ester => Enoylpimeloyl-[acp] methyl ester. 3-Hydroxypimeloyl-[acp] methyl ester <=> Enoylpimeloyl-[acp] methyl ester + H2O (R10121, EC 4.2.1.59). Catalysed by 3-hydroxyacyl-[acyl-carrier-protein] dehydratase: fabZ.
9. Enoylpimeloyl-[acp] methyl ester => Pimeloyl-[acyl-carrier protein] methyl ester. Reaction R10122. No gene is listed for this step.
10. Pimeloyl-[acyl-carrier protein] methyl ester => Pimeloyl-[acyl-carrier protein]. Reaction R09725. No gene is listed for this step.

[Reaction sequence 12 (genes listed for only part of it)]
1. L-Valine <=> 3-Methyl-2-oxobutanoic acid. L-Valine + 2-Oxoglutarate <=> 3-Methyl-2-oxobutanoic acid + L-Glutamate (R01214, EC 2.6.1.42). Catalysed by branched-chain amino acid aminotransferase: HYG85_16605.
2. 3-Methyl-2-oxobutanoic acid => 2-Dehydropantoate. 5,10-Methylenetetrahydrofolate + 3-Methyl-2-oxobutanoic acid + H2O <=> Tetrahydrofolate + 2-Dehydropantoate (R01226, EC 2.1.2.11). Catalysed by 3-methyl-2-oxobutanoate hydroxymethyltransferase: panB (HYG85_21340).
3. 2-Dehydropantoate => (R)-Pantoate. Reaction R02472. No gene is listed for this step.
4. New starting compound: L-Aspartate => beta-Alanine. L-Aspartate <=> beta-Alanine + CO2 (R00489, EC 4.1.1.11). Catalysed by aspartate 1-decarboxylase: HYG85_21330.
5. (R)-Pantoate + beta-Alanine => Pantothenate. ATP + (R)-Pantoate + beta-Alanine <=> AMP + Diphosphate + Pantothenate (R02473, EC 6.3.2.1). Catalysed by pantoate--beta-alanine ligase: HYG85_21335.

[Reaction sequence 13 (genes listed for only part of it)]
1. IMP => N6-(1,2-Dicarboxyethyl)-AMP. GTP + IMP + L-Aspartate <=> GDP + Orthophosphate + N6-(1,2-Dicarboxyethyl)-AMP (R01135, EC 6.3.4.4). Catalysed by adenylosuccinate synthase: HYG85_09715.
2. N6-(1,2-Dicarboxyethyl)-AMP => AMP. N6-(1,2-Dicarboxyethyl)-AMP <=> Fumarate + AMP (R01083, EC 4.3.2.2). Catalysed by adenylosuccinate lyase: HYG85_23975.
3. AMP => ADP. ATP + AMP <=> 2 ADP (R00127, EC 2.7.4.3). Catalysed by adenylate kinase: HYG85_08340.
4. ADP => ATP. Reaction R00331. No gene is listed for this step.

[Reaction sequence 14 (genes listed for only part of it)]
1. UMP <=> UDP. ATP + UMP <=> ADP + UDP (R00158, EC 2.7.4.22). Catalysed by uridylate kinase: HYG85_22120.
2. UDP <=> UTP. Reaction R00156. No gene is listed for this step.
3. UTP => CTP. ATP + UTP + Ammonia <=> ADP + Orthophosphate + CTP (R00571, EC 6.3.4.2). Catalysed by CTP synthase: HYG85_08885. Alternatively: ATP + UTP + L-Glutamine + H2O <=> ADP + Orthophosphate + CTP + L-Glutamate (R00573, EC 6.3.4.2). Catalysed by CTP synthase: HYG85_08885.
4. CTP <=> CDP. Reaction R00570. No gene is listed for this step.

[Reaction sequence 15 (genes listed for only part of it)]
1. Pimeloyl-[acyl-carrier protein] => 8-Amino-7-oxononanoate. Reaction R10124. No gene is listed for this step.
2. New starting compound: Pimeloyl-CoA => 8-Amino-7-oxononanoate. Reaction R03210. No gene is listed for this step.
3. 8-Amino-7-oxononanoate => 7,8-Diaminononanoate. S-Adenosyl-L-methionine + 8-Amino-7-oxononanoate <=> S-Adenosyl-4-methylthio-2-oxobutanoate + 7,8-Diaminononanoate (R03231, EC 2.6.1.62). Catalysed by adenosylmethionine---8-amino-7-oxononanoate aminotransferase: bioA (HYG85_14690), HYG85_18845.
4. 7,8-Diaminononanoate => Dethiobiotin. ATP + 7,8-Diaminononanoate + CO2 <=> ADP + Orthophosphate + Dethiobiotin (R03182, EC 6.3.3.3). Catalysed by dethiobiotin synthetase: bioD (HYG85_14695).
5. Dethiobiotin => Biotin. Dethiobiotin + Sulfur donor + 2 S-Adenosyl-L-methionine + 2 e- + 2 H+ <=> Biotin + 2 L-Methionine + 2 5'-Deoxyadenosine (R01078, EC 2.8.1.6). Catalysed by biotin synthase: HYG85_01655, bioB (HYG85_14710), hydE (HYG85_16845).

[Further reactions]
  (S)-4-Amino-5-oxopentanoate => 5-Aminolevulinate. 5-Aminolevulinate <=> (S)-4-Amino-5-oxopentanoate (R02272, EC 5.4.3.8). Catalysed by glutamate-1-semialdehyde 2,1-aminomutase: HYG85_19115.
  Uroporphyrinogen III => Coproporphyrinogen III. Uroporphyrinogen III <=> Coproporphyrinogen III + 4 CO2 (R03197, EC 4.1.1.37). Catalysed by uroporphyrinogen decarboxylase: HYG85_05215, HYG85_09190, HYG85_12530, HYG85_18680, HYG85_18950, HYG85_18960, HYG85_20705, HYG85_20795, HYG85_23590.
  Protoporphyrinogen IX => Protoporphyrin. Protoporphyrinogen IX + 3 Quinone <=> Protoporphyrin + 3 Hydroquinone (R09489, EC 1.3.5.3). Catalysed by menaquinone-dependent protoporphyrinogen oxidase: HYG85_02500, HYG85_02505, HYG85_12490, HYG85_12785.
  D-Fructose 6-phosphate => D-Mannose 6-phosphate. D-Mannose 6-phosphate <=> D-Fructose 6-phosphate (R00772, EC 5.3.1.8). Catalysed by mannose-6-phosphate isomerase: manA (HYG85_09095), HYG85_11000.
  Dihydropteroate => Dihydrofolate. ATP + Dihydropteroate + L-Glutamate <=> ADP + Orthophosphate + Dihydrofolate (R02237, EC 6.3.2.12, 6.3.2.17). Catalysed by dihydrofolate synthase / folylpolyglutamate synthase: HYG85_05330.
  Dihydrofolate <=> Tetrahydrofolate. Tetrahydrofolate + NAD+ <=> Dihydrofolate + NADH + H+ (R00936, EC 1.5.1.3). Catalysed by dihydrofolate reductase: HYG85_16015.
  Dihydrofolate <=> Tetrahydrofolate. Tetrahydrofolate + NADP+ <=> Dihydrofolate + NADPH + H+ (R00939, EC 1.5.1.3). Catalysed by dihydrofolate reductase: HYG85_16015.
  D-Glucose 1-phosphate => UDP-glucose. UTP + D-Glucose 1-phosphate <=> Diphosphate + UDP-glucose (R00289, EC 2.7.7.9). Catalysed by UTP--glucose-1-phosphate uridylyltransferase: galU (HYG85_08955).
  UDP-glucose => UDP-glucuronate. UDP-glucose + H2O + 2 NAD+ <=> UDP-glucuronate + 2 NADH + 2 H+ (R00286, EC 1.1.1.22). Catalysed by UDPglucose 6-dehydrogenase: HYG85_17590.
  D-Glucuronate => L-Gulonate. L-Gulonate + NADP+ <=> D-Glucuronate + NADPH + H+ (R01481, EC 1.1.1.2). Catalysed by alcohol dehydrogenase (NADP+): HYG85_04805.
  2-Oxo-3-hydroxy-4-phosphobutanoate <=> O-Phospho-4-hydroxy-L-threonine. O-Phospho-4-hydroxy-L-threonine + 2-Oxoglutarate <=> 2-Oxo-3-hydroxy-4-phosphobutanoate + L-Glutamate (R05085, EC 2.6.1.52). Catalysed by phosphoserine aminotransferase: serC (HYG85_19365).
  Thiamin monophosphate => Thiamine. Thiamin monophosphate + H2O <=> Thiamine + Orthophosphate (R02135, EC 3.1.3.1). Catalysed by alkaline phosphatase: HYG85_07140.
  Thiamine => Thiamin diphosphate. ATP + Thiamine <=> AMP + Thiamin diphosphate (R00619, EC 2.7.6.2). Catalysed by thiamine pyrophosphokinase: HYG85_00210.
  (2R)-O-Phospho-3-sulfolactate => (2R)-3-Sulfolactate. (2R)-O-Phospho-3-sulfolactate + H2O <=> (2R)-3-Sulfolactate + Orthophosphate (R05789, EC 3.1.3.71). Catalysed by 2-phosphosulfolactate phosphatase: HYG85_03070.
  3-Aminopropanal => beta-Alanine. 3-Aminopropanal + NAD+ + H2O <=> beta-Alanine + NADH + H+ (R00904, EC 1.2.1.3). Catalysed by aldehyde dehydrogenase (NAD+): HYG85_07360.
  8-Amino-7-(carboxyamino)nonanoate => Dethiobiotin. 8-Amino-7-(carboxyamino)nonanoate + ATP <=> Dethiobiotin + ADP + Orthophosphate (R12934, EC 6.3.3.3). Catalysed by dethiobiotin synthetase: bioD.
  D-Ribose 5-phosphate + D-Glyceraldehyde 3-phosphate + L-Glutamine => Pyridoxal phosphate. D-Ribose 5-phosphate + D-Glyceraldehyde 3-phosphate + L-Glutamine <=> Pyridoxal phosphate + L-Glutamate + 3 H2O + Orthophosphate (R10089, EC 4.3.3.6). Catalysed by pyridoxal 5'-phosphate synthase pdxS subunit: pdxS (HYG85_15025); pyridoxal 5'-phosphate synthase pdxT subunit: pdxT (HYG85_15020).
  7,8-Dihydroneopterin 3'-triphosphate => 7,8-Dihydroneopterin. 7,8-Dihydroneopterin 3'-triphosphate + 3 H2O <=> 7,8-Dihydroneopterin + 3 Orthophosphate (R04620, EC 3.1.3.1). Catalysed by alkaline phosphatase: HYG85_07140.
  GTP => 7,8-Dihydroneopterin 3'-triphosphate. GTP + H2O <=> 7,8-Dihydroneopterin 3'-triphosphate + Formate (R00424, EC 3.5.4.16). Catalysed by GTP cyclohydrolase IA: folE (HYG85_17525).
  7,8-Dihydroneopterin 3'-triphosphate => 6-Pyruvoyltetrahydropterin. 7,8-Dihydroneopterin 3'-triphosphate <=> 6-Pyruvoyltetrahydropterin + Triphosphate (R04286, EC 4.2.3.12). Catalysed by 6-pyruvoyltetrahydropterin/6-carboxytetrahydropterin synthase: queD (HYG85_17535).
  NAD+ => NADP+. ATP + NAD+ <=> ADP + NADP+ (R00104, EC 2.7.1.23). Catalysed by NAD+ kinase: HYG85_19895.
  6-Hydroxymethyl-7,8-dihydropterin diphosphate => N-[(7,8-Dihydropterin-6-yl)methyl]-4-(beta-D-ribofuranosyl)aniline 5'-phosphate. 6-Hydroxymethyl-7,8-dihydropterin diphosphate + 4-(beta-D-Ribofuranosyl)aniline 5'-phosphate <=> N-[(7,8-Dihydropterin-6-yl)methyl]-4-(beta-D-ribofuranosyl)aniline 5'-phosphate + Diphosphate (R10339, EC 2.5.1.105). Catalysed by 7,8-dihydropterin-6-yl-methyl-4-(beta-D-ribofuranosyl)aminobenzene 5'-phosphate synthase: HYG85_04750, HYG85_21515.
  Dihydrofolate <=> Folate. Dihydrofolate + NAD+ <=> Folate + NADH + H+ (R02235, EC 1.5.1.3). Catalysed by dihydrofolate reductase: HYG85_16015.
  Folate => Tetrahydrofolate. Tetrahydrofolate + 2 NAD+ <=> Folate + 2 NADH + 2 H+ (R00937, EC 1.5.1.3). Catalysed by dihydrofolate reductase: HYG85_16015.
  Tetrahydrofolate <=> THF-L-glutamate. ATP + Tetrahydrofolate + L-Glutamate <=> ADP + Orthophosphate + THF-L-glutamate (R00942, EC 6.3.2.17). Catalysed by dihydrofolate synthase / folylpolyglutamate synthase: HYG85_05330.
  Folate => Tetrahydrofolate. Tetrahydrofolate + 2 NADP+ <=> Folate + 2 NADPH + 2 H+ (R00940, EC 1.5.1.3). Catalysed by dihydrofolate reductase: HYG85_16015.
  Dihydrofolate <=> Folate. Dihydrofolate + NADP+ <=> Folate + NADPH + H+ (R02236, EC 1.5.1.3). Catalysed by dihydrofolate reductase: HYG85_16015.
  UDP-glucuronate <=> UDP-D-galacturonate (R01385, EC 5.1.3.6). Catalysed by UDP-glucuronate 4-epimerase: HYG85_15530.
  4-Amino-5-hydroxymethyl-2-methylpyrimidine => 4-Amino-2-methyl-5-(phosphooxymethyl)pyrimidine. ATP + 4-Amino-5-hydroxymethyl-2-methylpyrimidine <=> ADP + 4-Amino-2-methyl-5-(phosphooxymethyl)pyrimidine (R03471, EC 2.7.1.49). Catalysed by hydroxymethylpyrimidine/phosphomethylpyrimidine kinase: thiD.
  5-(2-Hydroxyethyl)-4-methylthiazole => 4-Methyl-5-(2-phosphooxyethyl)thiazole. ATP + 5-(2-Hydroxyethyl)-4-methylthiazole <=> ADP + 4-Methyl-5-(2-phosphooxyethyl)thiazole (R04448, EC 2.7.1.50). Catalysed by hydroxyethylthiazole kinase: thiM (HYG85_22360).
  Enzyme N6-(dihydrolipoyl)lysine <=> Enzyme N6-(lipoyl)lysine. Enzyme N6-(dihydrolipoyl)lysine + NAD+ <=> Enzyme N6-(lipoyl)lysine + NADH + H+ (R07618, EC 1.8.1.4). Catalysed by dihydrolipoyl dehydrogenase: lpdA (HYG85_04825), lpdA (HYG85_21125).
  L-Methionine => S-Adenosyl-L-methionine. Orthophosphate + Diphosphate + S-Adenosyl-L-methionine <=> ATP + L-Methionine + H2O (R00177, EC 2.5.1.6). Catalysed by S-adenosylmethionine synthetase: HYG85_08715.
  Nicotinate => Nicotinate D-ribonucleotide. Nicotinate D-ribonucleotide + Diphosphate + ADP + Orthophosphate <=> Nicotinate + 5-Phospho-alpha-D-ribose 1-diphosphate + ATP + H2O + H+ (R01724, EC 6.3.4.21). Catalysed by nicotinate phosphoribosyltransferase: HYG85_08865.
  Cob(I)alamin => Cobamide coenzyme. ATP + Cob(I)alamin <=> Triphosphate + Cobamide coenzyme (R01492, EC 2.5.1.17). Catalysed by cob(I)alamin adenosyltransferase: cobO.
  L-Cysteine => [Enzyme]-S-sulfanylcysteine. [Enzyme]-cysteine + L-Cysteine <=> [Enzyme]-S-sulfanylcysteine + L-Alanine (R07460, EC 2.8.1.7). Catalysed by cysteine desulfurase: nifS (HYG85_18250), HYG85_19605.
  Octanoic acid => [Lipoyl-carrier protein E2]-N6-octanoyl-L-lysine. ATP + Octanoic acid + Lipoyl-carrier protein E2 <=> [Lipoyl-carrier protein E2]-N6-octanoyl-L-lysine + AMP + Diphosphate (R12429, EC 6.3.1.20). Catalysed by lipoate---protein ligase: HYG85_04830, HYG85_05055.
  7,8-Dihydrobiopterin => Tetrahydrobiopterin. Tetrahydrobiopterin + NADP+ <=> 7,8-Dihydrobiopterin + NADPH + H+ (R11765, EC 1.5.1.3). Catalysed by dihydrofolate reductase: HYG85_16015.
  THF-polyglutamate <=> THF-polyglutamate. ATP + THF-polyglutamate(n) + L-Glutamate <=> ADP + Orthophosphate + THF-polyglutamate(n+1) (R04241, EC 6.3.2.17). Catalysed by dihydrofolate synthase / folylpolyglutamate synthase: HYG85_05330.

This pathway is Biosynthesis of cofactors - Vallitalea guaymasensis.
KEGG pathway vgu01240
Class: Pathway map

[Modules complete in this genome]
  De novo pyrimidine biosynthesis, glutamine (+ PRPP) => UMP (M00051)
  C1-unit interconversion, prokaryotes (M00140)
  NAD biosynthesis, aspartate => quinolinate => NAD (M00115)
  Coenzyme A biosynthesis, pantothenate => CoA (M00120)
  Cobalamin biosynthesis, cobyrinate a,c-diamide => cobalamin (M00122)
  Pyridoxal phosphate biosynthesis, R5P + glyceraldehyde-3P + glutamine => pyridoxal-P (M00916)
